One subsystem of Generated by homology with MetaCyc database (JunGeng/Microbiota-D3), a genome-scale metabolic model of Anaerostipes caccae L1-92: 5 reactions and 6 genes.

1. fumarase;fumarate hydratase;fumarase C;fumarase A;fumarase B, EC 4.2.1.2
   (S)-malate <=> fumarate + H2O  (system)
   Genes: WP_006565395.1

2. citrate synthase, EC 2.3.3.16, 2.3.3.1
   acetyl-CoA + oxaloacetate + H2O => citrate + coenzyme A + H+  (system)
   Genes: WP_006565642.1 or WP_006566591.1

3. isocitrate dehydrogenase;NADP-dependent isocitrate dehydrogenase;NADP+-dependent isocitrate dehydrogenase, EC 1.1.1.42
   NADP+ + D-threo-isocitrate <=> 2-oxoglutarate + CO2 + NADPH  (system)
   Genes: WP_006565662.1

4. 2-oxoglutarate decarboxylase, EC 4.1.1.71
   2-oxoglutarate + H+ => CO2 + succinate semialdehyde  (system)
   Genes: WP_006565710.1

5. NADP+-dependent succinate-semialdehyde dehydrogenase;succinate semialdehyde dehydrogenase;succinate-semialdehyde dehydrogenase (NADP+), EC 1.2.1.79
   NADP+ + succinate semialdehyde + H2O => NADPH + 2 H+ + succinate  (system)
   Genes: WP_006566917.1

Genes: WP_006565395.1, WP_006565642.1, WP_006566591.1, WP_006565710.1, WP_006565662.1, WP_006566917.1

Subsystem: TCA cycle IV (2-oxoglutarate decarboxylase)